AGORA2 Streptococcus pneumoniae SPN033038: Fatty acid synthesis
Organism: Streptococcus pneumoniae SPN033038
92 reactions and 3 genes.

reaction | equation | compartment | EC | gene rule | PMID
10-methyl-undecanoyl-ACPmalonyl-[acyl-carrier-protein] C-acyltransferase (decarboxylating) | 10-methyl-undecanoyl-ACP + H+ + Malonyl-[acyl-carrier protein] → 12-methyl-3-oxo-tridecanoyl-ACP + acyl carrier protein + CO2 | cytosol | 2.3.1.41 | SPN033038_RS08410 and SPN033038_RS08385 | -
12-methyl-3-oxo-tridecanoyl-ACPNADP+ oxidoreductase | 12-methyl-3-oxo-tridecanoyl-ACP + H+ + NADPH ⇌ 12-methyl-3-hydroxy-tridecanoyl-ACP + NADP+ | cytosol | 1.1.1.100 | SPN033038_RS08405 | -
12-methyl-tridecanoyl-ACPmalonyl-[acyl-carrier-protein] C-acyltransferase (decarboxylating) | 12-methyl-tridecanoyl-ACP + H+ + Malonyl-[acyl-carrier protein] → 14-methyl-3-oxo-pentadecanoyl-ACP + acyl carrier protein + CO2 | cytosol | 2.3.1.41 | SPN033038_RS08385 and SPN033038_RS08410 | -
14-methyl-3-oxo-pentadecanoyl-ACPNADP+ oxidoreductase | 14-methyl-3-oxo-pentadecanoyl-ACP + H+ + NADPH ⇌ 14-methyl-3-hydroxy-pentadecanoyl-ACP + NADP+ | cytosol | 1.1.1.100 | SPN033038_RS08405 | -
2-methylpropionyl-ACPmalonyl-[acyl-carrier-protein] C-acyltransferase (decarboxylating) | 2-methylpropionyl-ACP,isobutyryl-ACP + H+ + Malonyl-[acyl-carrier protein] → 4-methyl-3-oxo-pentanoyl-ACP + acyl carrier protein + CO2 | cytosol | 2.3.1.41 | SPN033038_RS08385 and SPN033038_RS08410 | -
4-methyl-3-oxo-pentanoyl-ACPNADP+ oxidoreductase | 4-methyl-3-oxo-pentanoyl-ACP + H+ + NADPH ⇌ 4-methyl-3-hydroxy-pentanoyl-ACP + NADP+ | cytosol | 1.1.1.100 | SPN033038_RS08405 | -
3-methylbutanoyl-ACPmalonyl-[acyl-carrier-protein] C-acyltransferase (decarboxylating) | 3-methylbutanoyl-ACP,isovaleryl-ACP + H+ + Malonyl-[acyl-carrier protein] → 5-methyl-3-oxo-hexanoyl-ACP + acyl carrier protein + CO2 | cytosol | 2.3.1.41 | SPN033038_RS08385 and SPN033038_RS08410 | -
5-methyl-3-oxo-hexanoyl-ACPNADP+ oxidoreductase | 5-methyl-3-oxo-hexanoyl-ACP + H+ + NADPH ⇌ 5-methyl-3-hydroxy-hexanoyl-ACP + NADP+ | cytosol | 1.1.1.100 | SPN033038_RS08405 | -
5-methyl-3-hydroxy-hexanoyl-ACP hydro-lyase | 5-methyl-3-hydroxy-hexanoyl-ACP → 5-methyl-trans-hex-2-enoyl-ACP + H2O | cytosol | 4.2.1.59 | - | -
5mthex2eACP[c][e]:nad[c]P+ oxidoreductase (A-specific) | 5-methyl-trans-hex-2-enoyl-ACP + H+ + NADPH → 5-methyl-hexanoyl-ACP + NADP+ | cytosol | 1.3.1.10 | - | -
5-methyl-hexanoyl-ACPmalonyl-[acyl-carrier-protein] C-acyltransferase (decarboxylating) | 5-methyl-hexanoyl-ACP + H+ + Malonyl-[acyl-carrier protein] → 7-methyl-3-oxo-octanoyl-ACP + acyl carrier protein + CO2 | cytosol | 2.3.1.41 | SPN033038_RS08410 and SPN033038_RS08385 | -
7-methyl-3-oxo-octanoyl-ACPNADP+ oxidoreductase | 7-methyl-3-oxo-octanoyl-ACP + H+ + NADPH ⇌ 7-methyl-3-hydroxy-octanoyl-ACP + NADP+ | cytosol | 1.1.1.100 | SPN033038_RS08405 | -
7-methyl-3-hydroxy-octanoyl-ACP hydro-lyase | 7-methyl-3-hydroxy-octanoyl-ACP → 7-methyl-trans-oct-2-enoyl-ACP + H2O | cytosol | 4.2.1.59 | - | -
7mtoct2eACP[c][e]:nad[c]P+ oxidoreductase (A-specific) | 7-methyl-trans-oct-2-enoyl-ACP + H+ + NADPH → 7-methyl-octanoyl-ACP + NADP+ | cytosol | 1.3.1.10 | - | -
7-methyl-octanoyl-ACPmalonyl-[acyl-carrier-protein] C-acyltransferase (decarboxylating) | 7-methyl-octanoyl-ACP + H+ + Malonyl-[acyl-carrier protein] → 9-methyl-3-oxo-decanoyl-ACP + acyl carrier protein + CO2 | cytosol | 2.3.1.41 | SPN033038_RS08385 and SPN033038_RS08410 | -
9-methyl-3-oxo-decanoyl-ACPNADP+ oxidoreductase | 9-methyl-3-oxo-decanoyl-ACP + H+ + NADPH ⇌ 9-methyl-3-hydroxy-decanoyl-ACP + NADP+ | cytosol | 1.1.1.100 | SPN033038_RS08405 | -
9-methyl-3-hydroxy-decanoyl-ACP hydro-lyase | 9-methyl-3-hydroxy-decanoyl-ACP → 9-methyl-trans-dec-2-enoyl-ACP + H2O | cytosol | 4.2.1.59 | - | -
9mtdec2eACP[c][e]:nad[c]P+ oxidoreductase (A-specific | 9-methyl-trans-dec-2-enoyl-ACP + H+ + NADPH → 9-methyl-decanoyl-ACP + NADP+ | cytosol | 1.3.1.10 | - | -
9-methyl-decanoyl-ACPmalonyl-[acyl-carrier-protein] C-acyltransferase (decarboxylating) | 9-methyl-decanoyl-ACP + H+ + Malonyl-[acyl-carrier protein] → 11-methyl-3-oxo-dodecanoyl-ACP + acyl carrier protein + CO2 | cytosol | 2.3.1.41 | SPN033038_RS08410 and SPN033038_RS08385 | -
11-methyl-3-oxo-dodecanoyl-ACPNADP+ oxidoreductase | 11-methyl-3-oxo-dodecanoyl-ACP + H+ + NADPH ⇌ 11-methyl-3-hydroxy-dodecanoyl-ACP + NADP+ | cytosol | 1.1.1.100 | SPN033038_RS08405 | -
11-methyl-3-hydroxy-dodecanoyl-ACP hydro-lyase | 11-methyl-3-hydroxy-dodecanoyl-ACP → 11-methyl-trans-dodec-2-enoyl-ACP + H2O | cytosol | 4.2.1.59 | - | -
11mtddec2eACP[c][e]:nad[c]P+ oxidoreductase (A-specific) | 11-methyl-trans-dodec-2-enoyl-ACP + H+ + NADPH → 11-methyl-dodecanoyl-ACP + NADP+ | cytosol | 1.3.1.10 | - | -
11-methyl-dodecanoyl-ACPmalonyl-[acyl-carrier-protein] C-acyltransferase (decarboxylating) | 11-methyl-dodecanoyl-ACP + H+ + Malonyl-[acyl-carrier protein] → 13-methyl-3-oxo-tetra-decanoyl-ACP + acyl carrier protein + CO2 | cytosol | 2.3.1.41 | SPN033038_RS08385 and SPN033038_RS08410 | -
13-methyl-3-oxo-tetra-decanoyl-ACPNADP+ oxidoreductase | 13-methyl-3-oxo-tetra-decanoyl-ACP + H+ + NADPH ⇌ 13-methyl-3-hydroxy-tetra-decanoyl-ACP + NADP+ | cytosol | 1.1.1.100 | SPN033038_RS08405 | -
13-methyl-3-hydroxy-tetra-decanoyl-ACP hydro-lyase | 13-methyl-3-hydroxy-tetra-decanoyl-ACP → 13-methyl-trans-tetra-dec-2-enoyl-ACP + H2O | cytosol | 4.2.1.59 | - | -
13-methyl-trans-tetra-dec-2-enoyl-ACPNAD+ oxidoreductase (A-specific) | 13-methyl-trans-tetra-dec-2-enoyl-ACP + H+ + NADH → 13-methyl-tetra-decanoyl-ACP + NAD+ | cytosol | 1.3.1.9 | - | -
13-methyl-tetra-decanoyl-ACPmalonyl-[acyl-carrier-protein] C-acyltransferase (decarboxylating) | 13-methyl-tetra-decanoyl-ACP + H+ + Malonyl-[acyl-carrier protein] → 15-methyl-3-oxo-hexa-decanoyl-ACP + acyl carrier protein + CO2 | cytosol | 2.3.1.41 | SPN033038_RS08385 and SPN033038_RS08410 | -
15-methyl-3-oxo-hexa-decanoyl-ACPNADP+ oxidoreductase | 15-methyl-3-oxo-hexa-decanoyl-ACP + H+ + NADPH ⇌ 15-methyl-3-hydroxy-hexa-decanoyl-ACP + NADP+ | cytosol | 1.1.1.100 | SPN033038_RS08405 | -
15-methyl-3-hydroxy-hexa-decanoyl-ACP hydro-lyase | 15-methyl-3-hydroxy-hexa-decanoyl-ACP → 15-methyl-trans-hexa-dec-2-enoyl-ACP + H2O | cytosol | 4.2.1.59 | - | -
15mtpalm2eACP[c][e]:nad[c]P+ oxidoreductase (A-specific) | 15-methyl-trans-hexa-dec-2-enoyl-ACP + H+ + NADPH → 15-methyl-hexa-decanoyl-ACP + NADP+ | cytosol | 1.3.1.10 | - | -
4-methyl-3-oxo-hexanoyl-ACPmalonyl-[acyl-carrier-protein] C-acyltransferase (decarboxylating) | 2-methylbutanoyl-ACP,2-methylbutyryl-ACP + H+ + Malonyl-[acyl-carrier protein] → 4-methyl-3-oxo-hexanoyl-ACP + acyl carrier protein + CO2 | cytosol | 2.3.1.41 | SPN033038_RS08385 and SPN033038_RS08410 | -
4-methyl-3-oxo-hexanoyl-ACPNADP+ oxidoreductase | 4-methyl-3-oxo-hexanoyl-ACP + H+ + NADPH ⇌ 4-methyl-3-hydroxy-hexanoyl-ACP + NADP+ | cytosol | 1.1.1.100 | SPN033038_RS08405 | -
4-methyl-3-hydroxy-hexanoyl-ACP hydro-lyase | 4-methyl-3-hydroxy-hexanoyl-ACP → 4-methyl-trans-hex-2-enoyl-ACP + H2O | cytosol | 4.2.1.59 | - | -
4mthex2eACP[c][e]:nad[c]P+ oxidoreductase (A-specific) | 4-methyl-trans-hex-2-enoyl-ACP + H+ + NADPH → 4-methyl-hexanoyl-ACP + NADP+ | cytosol | 1.3.1.10 | - | -
4-methyl-hexanoyl-ACPmalonyl-[acyl-carrier-protein] C-acyltransferase (decarboxylating) | 4-methyl-hexanoyl-ACP + H+ + Malonyl-[acyl-carrier protein] → 6-methyl-3-oxo-octanoyl-ACP + acyl carrier protein + CO2 | cytosol | 2.3.1.41 | SPN033038_RS08385 and SPN033038_RS08410 | -
6-methyl-3-oxo-octanoyl-ACPNADP+ oxidoreductase | 6-methyl-3-oxo-octanoyl-ACP + H+ + NADPH ⇌ 6-methyl-3-hydroxy-octanoyl-ACP + NADP+ | cytosol | 1.1.1.100 | SPN033038_RS08405 | -
6-methyl-3-hydroxy-octanoyl-ACP hydro-lyase | 6-methyl-3-hydroxy-octanoyl-ACP → 6-methyl-trans-oct-2-enoyl-ACP + H2O | cytosol | 4.2.1.59 | - | -
6mtoct2eACP[c][e]:nad[c]P+ oxidoreductase (A-specific) | 6-methyl-trans-oct-2-enoyl-ACP + H+ + NADPH → 6-methyl-octanoyl-ACP + NADP+ | cytosol | 1.3.1.10 | - | -
6-methyl-octanoyl-ACPmalonyl-[acyl-carrier-protein] C-acyltransferase (decarboxylating) | 6-methyl-octanoyl-ACP + H+ + Malonyl-[acyl-carrier protein] → 8-methyl-3-oxo-decanoyl-ACP + acyl carrier protein + CO2 | cytosol | 2.3.1.41 | SPN033038_RS08385 and SPN033038_RS08410 | -
8-methyl-3-oxo-decanoyl-ACPNADP+ oxidoreductase | 8-methyl-3-oxo-decanoyl-ACP + H+ + NADPH ⇌ 8-methyl-3-hydroxy-decanoyl-ACP + NADP+ | cytosol | 1.1.1.100 | SPN033038_RS08405 | -
8-methyl-3-hydroxy-decanoyl-ACP hydro-lyase | 8-methyl-3-hydroxy-decanoyl-ACP → 8-methyl-trans-dec-2-enoyl-ACP + H2O | cytosol | 4.2.1.59 | - | -
8mtdec2eACP[c][e]:nad[c]P+ oxidoreductase (A-specific) | 8-methyl-trans-dec-2-enoyl-ACP + H+ + NADPH → 8-methyl-decanoyl-ACP + NADP+ | cytosol | 1.3.1.10 | - | -
8-methyl-decanoyl-ACPmalonyl-[acyl-carrier-protein] C-acyltransferase (decarboxylating) | 8-methyl-decanoyl-ACP + H+ + Malonyl-[acyl-carrier protein] → 10-methyl-3-oxo-dodecanoyl-ACP + acyl carrier protein + CO2 | cytosol | 2.3.1.41 | SPN033038_RS08385 and SPN033038_RS08410 | -
10-methyl-3-oxo-dodecanoyl-ACPNADP+ oxidoreductase | 10-methyl-3-oxo-dodecanoyl-ACP + H+ + NADPH ⇌ 10-methyl-3-hydroxy-dodecanoyl-ACP + NADP+ | cytosol | 1.1.1.100 | SPN033038_RS08405 | -
10-methyl-3-hydroxy-dodecanoyl-ACP hydro-lyase | 10-methyl-3-hydroxy-dodecanoyl-ACP → 10-methyl-trans-dodec-2-enoyl-ACP + H2O | cytosol | 4.2.1.59 | - | -
10mtddec2eACP[c][e]:nad[c]P+ oxidoreductase (A-specific) | 10-methyl-trans-dodec-2-enoyl-ACP + H+ + NADPH → 10-methyl-dodecanoyl-ACP + NADP+ | cytosol | 1.3.1.10 | - | -
10-methyl-dodecanoyl-ACPmalonyl-[acyl-carrier-protein] C-acyltransferase (decarboxylating) | 10-methyl-dodecanoyl-ACP + H+ + Malonyl-[acyl-carrier protein] → 12-methyl-3-oxo-tetra-decanoyl-ACP + acyl carrier protein + CO2 | cytosol | 2.3.1.41 | SPN033038_RS08385 and SPN033038_RS08410 | -
12-methyl-3-oxo-tetra-decanoyl-ACPNADP+ oxidoreductase | 12-methyl-3-oxo-tetra-decanoyl-ACP + H+ + NADPH ⇌ 12-methyl-3-hydroxy-tetra-decanoyl-ACP + NADP+ | cytosol | 1.1.1.100 | SPN033038_RS08405 | -
12-methyl-3-hydroxy-tetra-decanoyl-ACP hydro-lyase | 12-methyl-3-hydroxy-tetra-decanoyl-ACP → 12-methyl-trans-tetra-dec-2-enoyl-ACP + H2O | cytosol | 4.2.1.59 | - | -
12-methyl-trans-tetra-dec-2-enoyl-ACPNAD+ oxidoreductase (A-specific) | 12-methyl-trans-tetra-dec-2-enoyl-ACP + H+ + NADH → 12-methyl-tetra-decanoyl-ACP + NAD+ | cytosol | 1.3.1.9 | - | -
12-methyl-tetra-decanoyl-ACPmalonyl-[acyl-carrier-protein] C-acyltransferase (decarboxylating) | 12-methyl-tetra-decanoyl-ACP + H+ + Malonyl-[acyl-carrier protein] → 14-methyl-3-oxo-hexa-decanoyl-ACP + acyl carrier protein + CO2 | cytosol | 2.3.1.41 | SPN033038_RS08410 and SPN033038_RS08385 | -
14-methyl-3-oxo-hexa-decanoyl-ACPNADP+ oxidoreductase | 14-methyl-3-oxo-hexa-decanoyl-ACP + H+ + NADPH ⇌ 14-methyl-3-hydroxy-hexa-decanoyl-ACP + NADP+ | cytosol | 1.1.1.100 | SPN033038_RS08405 | -
14-methyl-3-hydroxy-hexa-decanoyl-ACP hydro-lyase | 14-methyl-3-hydroxy-hexa-decanoyl-ACP → 14-methyl-trans-hexa-dec-2-enoyl-ACP + H2O | cytosol | 4.2.1.59 | - | -
14mtpalm2eACP[c][e]:nad[c]P+ oxidoreductase (A-specific) | 14-methyl-trans-hexa-dec-2-enoyl-ACP + H+ + NADPH → 14-methyl-hexa-decanoyl-ACP + NADP+ | cytosol | 1.3.1.10 | - | -
4-methyl-pentanoyl-ACPmalonyl-[acyl-carrier-protein] C-acyltransferase (decarboxylating) | 4-methyl-pentanoyl-ACP + H+ + Malonyl-[acyl-carrier protein] → 6-methyl-3-oxo-heptanoyl-ACP + acyl carrier protein + CO2 | cytosol | 2.3.1.41 | SPN033038_RS08385 and SPN033038_RS08410 | -
6-methyl-3-oxo-heptanoyl-ACPNADP+ oxidoreductase | 6-methyl-3-oxo-heptanoyl-ACP + H+ + NADPH ⇌ 6-methyl-3-hydroxy-heptanoyl-ACP + NADP+ | cytosol | 1.1.1.100 | SPN033038_RS08405 | -
6-methyl-heptanoyl-ACPmalonyl-[acyl-carrier-protein] C-acyltransferase (decarboxylating) | 6-methyl-heptanoyl-ACP + H+ + Malonyl-[acyl-carrier protein] → 8-methyl-3-oxo-nonanoyl-ACP + acyl carrier protein + CO2 | cytosol | 2.3.1.41 | SPN033038_RS08410 and SPN033038_RS08385 | -
8-methyl-3-oxo-nonanoyl-ACPNADP+ oxidoreductase | 8-methyl-3-oxo-nonanoyl-ACP + H+ + NADPH ⇌ 8-methyl-3-hydroxy-nonanoyl-ACP + NADP+ | cytosol | 1.1.1.100 | SPN033038_RS08405 | -
8-methyl-nonanoyl-ACPmalonyl-[acyl-carrier-protein] C-acyltransferase (decarboxylating) | 8-methyl-nonanoyl-ACP + H+ + Malonyl-[acyl-carrier protein] → 10-methyl-3-oxo-undecanoyl-ACP + acyl carrier protein + CO2 | cytosol | 2.3.1.41 | SPN033038_RS08385 and SPN033038_RS08410 | -
10-methyl-3-oxo-undecanoyl-ACPNADP+ oxidoreductase | 10-methyl-3-oxo-undecanoyl-ACP + H+ + NADPH ⇌ 10-methyl-3-hydroxy-undecanoyl-ACP + NADP+ | cytosol | 1.1.1.100 | SPN033038_RS08405 | -
beta-ketoacyl-ACP synthase | Acetyl-ACP + H+ + Malonyl-[acyl-carrier protein] → acyl carrier protein + Acetoacetyl-ACP + CO2 | cytosol | 2.3.1.41 | SPN033038_RS08410 and SPN033038_RS08385 | -
3-oxoacyl-[acyl-carrier-protein] reductase (n-C4:0) | Acetoacetyl-ACP + H+ + NADPH ⇌ (3R)-3-Hydroxyacyl-[acyl-carrier protein] + NADP+ | cytosol | 1.1.1.100 | SPN033038_RS08405 | -
3-hydroxyacyl-[acyl-carrier-protein] dehydratase (n-C4:0) | (3R)-3-Hydroxyacyl-[acyl-carrier protein] → But-2-enoyl-[acyl-carrier protein] + H2O | cytosol | 4.2.1.59 | - | -
enoyl-[acyl-carrier-protein] reductase (NADH) (n-C4:0) | But-2-enoyl-[acyl-carrier protein] + H+ + NADH → Butyryl-ACP (n-C4:0ACP) + NAD+ | cytosol | 1.3.1.9 | - | -
3-oxoacyl-[acyl-carrier-protein] synthase (n-C6:0) | Butyryl-ACP (n-C4:0ACP) + H+ + Malonyl-[acyl-carrier protein] → 3-Oxohexanoyl-[acyl-carrier protein] + acyl carrier protein + CO2 | cytosol | 2.3.1.41 | SPN033038_RS08385 and SPN033038_RS08410 | -
3-oxoacyl-[acyl-carrier-protein] reductase (n-C6:0) | 3-Oxohexanoyl-[acyl-carrier protein] + H+ + NADPH ⇌ (R)-3-Hydroxyhexanoyl-[acyl-carrier protein] + NADP+ | cytosol | 1.1.1.100 | SPN033038_RS08405 | -
3-hydroxyacyl-[acyl-carrier-protein] dehydratase (n-C6:0) | (R)-3-Hydroxyhexanoyl-[acyl-carrier protein] → H2O + trans-Hex-2-enoyl-[acyl-carrier protein] | cytosol | 4.2.1.59 | - | -
enoyl-[acyl-carrier-protein] reductase (NADH) (n-C6:0) | H+ + NADH + trans-Hex-2-enoyl-[acyl-carrier protein] → Hexanoyl-ACP (n-C6:0ACP) + NAD+ | cytosol | 1.3.1.9 | - | -
3-oxoacyl-[acyl-carrier-protein] synthase (n-C8:0) | H+ + Hexanoyl-ACP (n-C6:0ACP) + Malonyl-[acyl-carrier protein] → 3-Oxooctanoyl-[acyl-carrier protein] + acyl carrier protein + CO2 | cytosol | 2.3.1.41 | SPN033038_RS08410 and SPN033038_RS08385 | -
3-oxoacyl-[acyl-carrier-protein] reductase (n-C8:0) | 3-Oxooctanoyl-[acyl-carrier protein] + H+ + NADPH ⇌ (R)-3-Hydroxyoctanoyl-[acyl-carrier protein] + NADP+ | cytosol | 1.1.1.100 | SPN033038_RS08405 | -
3-hydroxyacyl-[acyl-carrier-protein] dehydratase (n-C8:0) | (R)-3-Hydroxyoctanoyl-[acyl-carrier protein] → H2O + trans-Oct-2-enoyl-[acyl-carrier protein] | cytosol | 4.2.1.59 | - | -
enoyl-[acyl-carrier-protein] reductase (NADH) (n-C8:0) | H+ + NADH + trans-Oct-2-enoyl-[acyl-carrier protein] → NAD+ + Octanoyl-ACP (n-C8:0ACP) | cytosol | 1.3.1.9 | - | -
3-oxoacyl-[acyl-carrier-protein] synthase (n-C10:0) | H+ + Malonyl-[acyl-carrier protein] + Octanoyl-ACP (n-C8:0ACP) → 3-Oxodecanoyl-[acyl-carrier protein] + acyl carrier protein + CO2 | cytosol | 2.3.1.41 | SPN033038_RS08410 and SPN033038_RS08385 | -
3-oxoacyl-[acyl-carrier-protein] reductase (n-C10:0) | 3-Oxodecanoyl-[acyl-carrier protein] + H+ + NADPH ⇌ (R)-3-Hydroxydecanoyl-[acyl-carrier protein] + NADP+ | cytosol | 1.1.1.100 | SPN033038_RS08405 | -
3-hydroxyacyl-[acyl-carrier-protein] dehydratase (n-C10:0) | (R)-3-Hydroxydecanoyl-[acyl-carrier protein] → H2O + trans-Dec-2-enoyl-[acyl-carrier protein] | cytosol | 4.2.1.59 | - | -
enoyl-[acyl-carrier-protein] reductase (NADH) (n-C10:0) | H+ + NADH + trans-Dec-2-enoyl-[acyl-carrier protein] → Decanoyl-ACP (n-C10:0ACP) + NAD+ | cytosol | 1.3.1.9 | - | -
3-oxoacyl-[acyl-carrier-protein] synthase (n-C12:0) | Decanoyl-ACP (n-C10:0ACP) + H+ + Malonyl-[acyl-carrier protein] → 3-Oxododecanoyl-[acyl-carrier protein] + acyl carrier protein + CO2 | cytosol | 2.3.1.41 | SPN033038_RS08410 and SPN033038_RS08385 | -
3-oxoacyl-[acyl-carrier-protein] reductase (n-C12:0) | 3-Oxododecanoyl-[acyl-carrier protein] + H+ + NADPH ⇌ (R)-3-Hydroxydodecanoyl-[acyl-carrier protein] + NADP+ | cytosol | 1.1.1.100 | SPN033038_RS08405 | -
3-hydroxyacyl-[acyl-carrier-protein] dehydratase (n-C12:0) | (R)-3-Hydroxydodecanoyl-[acyl-carrier protein] → H2O + trans-Dodec-2-enoyl-[acyl-carrier protein] | cytosol | 4.2.1.59 | - | -
enoyl-[acyl-carrier-protein] reductase (NADH) (n-C12:0) | H+ + NADH + trans-Dodec-2-enoyl-[acyl-carrier protein] → Dodecanoyl-ACP (n-C12:0ACP) + NAD+ | cytosol | 1.3.1.9 | - | -
3-oxoacyl-[acyl-carrier-protein] synthase (n-C14:0) | Dodecanoyl-ACP (n-C12:0ACP) + H+ + Malonyl-[acyl-carrier protein] → 3-Oxotetradecanoyl-[acyl-carrier protein] + acyl carrier protein + CO2 | cytosol | 2.3.1.41 | SPN033038_RS08385 and SPN033038_RS08410 | -
3-oxoacyl-[acyl-carrier-protein] reductase (n-C14:0) | 3-Oxotetradecanoyl-[acyl-carrier protein] + H+ + NADPH ⇌ (R)-3-Hydroxytetradecanoyl-[acyl-carrier protein] + NADP+ | cytosol | 1.1.1.100 | SPN033038_RS08405 | -
3-hydroxyacyl-[acyl-carrier-protein] dehydratase (n-C14:0) | (R)-3-Hydroxytetradecanoyl-[acyl-carrier protein] → H2O + trans-Tetradec-2-enoyl-[acyl-carrier protein] | cytosol | 4.2.1.59 | - | -
enoyl-[acyl-carrier-protein] reductase (NADH) (n-C14:0) | H+ + NADH + trans-Tetradec-2-enoyl-[acyl-carrier protein] → Myristoyl-ACP (n-C14:0ACP) + NAD+ | cytosol | 1.3.1.9 | - | -
3-oxoacyl-[acyl-carrier-protein] synthase (n-C16:0) | H+ + Malonyl-[acyl-carrier protein] + Myristoyl-ACP (n-C14:0ACP) → 3-Oxohexadecanoyl-[acyl-carrier protein] + acyl carrier protein + CO2 | cytosol | 2.3.1.41 | SPN033038_RS08385 and SPN033038_RS08410 | -
3-oxoacyl-[acyl-carrier-protein] reductase (n-C16:0) | 3-Oxohexadecanoyl-[acyl-carrier protein] + H+ + NADPH ⇌ R-3-hydroxypalmitoyl-[acyl-carrier protein] + NADP+ | cytosol | 1.1.1.100 | SPN033038_RS08405 | -
3-hydroxyacyl-[acyl-carrier-protein] dehydratase (n-C16:0) | R-3-hydroxypalmitoyl-[acyl-carrier protein] → H2O + trans-Hexadec-2-enoyl-[acyl-carrier protein] | cytosol | 4.2.1.59 | - | -
enoyl-[acyl-carrier-protein] reductase (NADH) (n-C16:0) | H+ + NADH + trans-Hexadec-2-enoyl-[acyl-carrier protein] → NAD+ + Palmitoyl-ACP (n-C16:0ACP) | cytosol | 1.3.1.9 | - | -
3-oxoacyl-[acyl-carrier-protein] synthase (n-C18:0) | H+ + Malonyl-[acyl-carrier protein] + Palmitoyl-ACP (n-C16:0ACP) → 3-Oxooctadecanoyl-[acyl-carrier protein] + acyl carrier protein + CO2 | cytosol | 2.3.1.41 | SPN033038_RS08385 and SPN033038_RS08410 | -
3-oxoacyl-[acyl-carrier-protein] reductase (n-C18:0) | 3-Oxooctadecanoyl-[acyl-carrier protein] + H+ + NADPH ⇌ (R)-3-Hydroxyoctadecanoyl-[acyl-carrier protein] + NADP+ | cytosol | 1.1.1.100 | SPN033038_RS08405 | -
3-hydroxyacyl-[acyl-carrier-protein] dehydratase (n-C18:0) | (R)-3-Hydroxyoctadecanoyl-[acyl-carrier protein] → H2O + trans-octadec-2-enoyl-[acyl-carrier protein] | cytosol | 4.2.1.59 | - | -
enoyl-[acyl-carrier-protein] reductase (NADH) (n-C18:0) | H+ + NADH + trans-octadec-2-enoyl-[acyl-carrier protein] → NAD+ + Octadecanoyl-ACP (n-C18:0ACP) | cytosol | 1.3.1.9 | - | -

Genes: SPN033038_RS08405, SPN033038_RS08410, SPN033038_RS08385